One subsystem of GCA_000026225.1 (dienerlab/2026_strain_course), a genome-scale metabolic model of an organism or community that the file does not name: 5 reactions and 4 genes.

reaction | equation | compartment | EC | gene rule | PMID
alpha-D-Glucose 1-phosphate 1,6-phosphomutase | Glucose-1-phosphate <=> D-glucose-6-phosphate | cytosol | 5.4.2.2 | CU928158_2_2005 or CU928158_2_2024 or CU928158_2_2298 | -
D-Ribose 1,5-phosphomutase | Ribose 1-phosphate <=> ribose-5-phosphate | cytosol | 5.4.2.2 | CU928158_2_2005 or CU928158_2_2024 or CU928158_2_2298 or CU928158_2_4241 | -
alpha-D-Hexose 1-phosphate 1,6-phosphomutase | alpha-D-Hexose 1-phosphate <=> alpha-D-Hexose 6-phosphate | cytosol | 5.4.2.2 | CU928158_2_2005 or CU928158_2_2024 or CU928158_2_2298 | -
alpha-D-glucose 1,6-phosphomutase | Glucose-1-phosphate <=> beta-D-Glucose 6-phosphate | cytosol | 5.4.2.2 | CU928158_2_2005 or CU928158_2_2024 or CU928158_2_2298 | -
D-Ribose 1,5-phosphomutase | Ribose 1-phosphate <=> alpha-D-Ribose 5-phosphate | cytosol | 5.4.2.2 | CU928158_2_2005 or CU928158_2_2024 or CU928158_2_2298 or CU928158_2_4241 | -

Subsystem: CDP-6-deoxy-D-gulose biosynthesis